One subsystem of SRR9205724.asm1 (Gibbons-Lab/2021_microbiome_course_data), a genome-scale metabolic model of an organism or community that the file does not name: 7 reactions and 4 genes.
The model file names no subsystems; reactions are grouped by the subsystem or pathway that their identifiers have in BiGG, VMH, KEGG or MetaCyc, so a group may be only a fragment of its pathway.

- ATP + Benzoate + Coenzyme A + 4 H+ → AMP + Benzoyl-CoA + Diphosphate in the cytosol. Benzoate CoA ligase (EC 6.2.1.25), encoded by k141_115_41. Rhea 10132, 10133; KEGG R01422; MetaNetX MNXR96223.
- Coenzyme A + 4 H+ + O-Succinylbenzoyl-CoA ⇌ Benzoyl-CoA + Succinyl-CoA in the cytosol. Benzoylsuccinyl-CoA thiolase, no gene assigned. MetaNetX MNXR96324.
- Benzoate + 4 H+ + Succinyl-CoA ⇌ Benzoyl-CoA + Succinate in the cytosol. Succinyl:benzoate CoA transferase, encoded by k141_87_79. MetaNetX MNXR104614.
- 4-Hydroxybenzoate + Succinyl-CoA ⇌ 4 hydroxybenoyl CoA + Succinate in the cytosol. Succinyl:4-hydroxybenzoate CoA transferase, encoded by k141_87_79. MetaNetX MNXR104615.
- 4-Hydroxybenzoate + ATP + Coenzyme A → 4 hydroxybenoyl CoA + AMP + Diphosphate in the cytosol. 4-hydroxybenzoate--coenzyme A ligase (EC 6.2.1.27), encoded by k141_115_41. Rhea 23116, 23117; KEGG R01300; MetaNetX MNXR96224.
- Fumarate + Toluene ⇌ Benzylsuccinate in the cytosol. Benzylsuccinate synthase (EC 4.1.99.11), encoded by k141_57_18. Rhea 10416, 10417; KEGG R05598; MetaNetX MNXR96369.
- (Hydroxymethylphenyl)succinyl-CoA + Nicotinamide adenine dinucleotide ⇌ H+ + Nicotinamide adenine dinucleotide - reduced + O-Succinylbenzoyl-CoA in the cytosol. 2-[hydroxy(phenyl)methyl]-succinyl-CoA dehydrogenase, encoded by k141_36_36. MetaNetX MNXR100668.

Genes: k141_115_41, k141_57_18, k141_36_36, k141_87_79

Subsystem: Aromatic Compound degradation